Coenzyme A Biosynthesis; Branched Chain Amino Acid Biosynthesis in an organism or community that the file does not name
Subsystem of 2016_01_26_model (marichards/methanococcus), a genome-scale metabolic model of an organism or community that the file does not name. It holds 5 reactions and 2 genes.

1. (R)-2,3-Dihydroxy-3-methylpentanoate:NADP+ oxidoreductase (rxn03435[c0]), EC 1.1.1.86
   NADP + 2,3-Dihydroxy-3-methylvalerate <=> H+ + NADPH + (R)-3-Hydroxy-3-methyl-2-oxopentanoate  (cytosol)
   Genes: mmp0654
   KEGG R05068

2. (S)-2-Aceto-2-hydroxybutanoate:NADP+ oxidoreductase (isomerizing) (rxn03436[c0]), EC 1.1.1.86, 5.4.99.3
   2-Aceto-2-hydroxybutanoate <=> (R)-3-Hydroxy-3-methyl-2-oxopentanoate  (cytosol)
   Genes: mmp0654
   KEGG R05069

3. 2,3-Dihydroxy-3-methylbutanoate:NADP+ oxidoreductase (isomerizing) (rxn02186[c0]), EC 1.1.1.86
   H+ + NADPH + ALCTT <=> NADP + 2,3-Dihydroxy-isovalerate  (cytosol)
   Genes: mmp0654
   KEGG R03051

4. (R)-2,3-Dihydroxy-3-methylbutanoate:NADP+ oxidoreductase (rxn03068[c0]), EC 1.1.1.86
   NADP + 2,3-Dihydroxy-isovalerate <=> H+ + NADPH + 2-Oxo-3-hydroxyisovalerate  (cytosol)
   Genes: mmp0654
   KEGG R04440

5. (R)-Pantoate:NADP+ 2-oxidoreductase (rxn01790[c0]), EC 1.1.1.169
   NADP + Pantoate <=> H+ + NADPH + 2-Dehydropantoate  (cytosol)
   Genes: mmp0672 or mmp0654
   KEGG R02472

Genes: mmp0654, mmp0672